Thiamine metabolism in Salmonella enterica subsp enterica serovar Enteritidis str 2010K 2599
Subsystem of AGORA2 Salmonella enterica subsp enterica serovar Enteritidis str 2010K 2599, a genome-scale metabolic model of Salmonella enterica subsp enterica serovar Enteritidis str 2010K 2599, version 2.01. It holds 13 reactions and 14 genes.

- 5-amino-1-(5-phospho-D-ribosyl)imidazole + H2O -> 4-Amino-5-hydroxymethyl-2-methylpyrimidine + glycolaldehyde + 0.5 O2 + phosphate in the cytosol. 4-amino-5-hydroxymethyl-2-methylpyrimidine synthetase, encoded by YS1_RS0122365. MetaNetX MNXR80464.
- 4-Amino-5-hydroxymethyl-2-methylpyrimidine + ATP -> 4-Amino-2-methyl-5-phosphomethylpyrimidine + ADP + H+ in the cytosol. hydroxymethylpyrimidine kinase (ATP) (EC 2.7.1.49), encoded by YS1_RS0114115. MetaNetX MNXR2985.
- 4-Amino-2-methyl-5-phosphomethylpyrimidine + ATP -> 2-Methyl-4-amino-5-hydroxymethylpyrimidine diphosphate + ADP in the cytosol. phosphomethylpyrimidine kinase (EC 2.7.4.7), encoded by 1182758.3.2835_18.peg. MetaNetX MNXR69768.
- 2-Methyl-4-amino-5-hydroxymethylpyrimidine diphosphate + 4-Methyl-5-(2-phosphoethyl)-thiazole + H+ -> Diphosphate + Thiamin monophosphate in the cytosol. thiamine-phosphate diphosphorylase (EC 2.5.1.3), encoded by YS1_RS0122360. MetaNetX MNXR55960.
- ATP + Thiamin monophosphate -> ADP + Thiamine diphosphate in the cytosol. thiamine-phosphate kinase (EC 2.7.4.16), encoded by YS1_RS0107555.
- 2-Methyl-4-amino-5-hydroxymethylpyrimidine diphosphate + 4-Methyl-5-[2-(phosphonooxy)ethyl]-1,3-thiazole-2-carboxylate + 2 H+ <-> CO2 + Diphosphate + Thiamin monophosphate in the cytosol. Thiamine-phosphate diphosphorylase, encoded by 1182758.3.4527_5.peg.
- 5-amino-1-(5-phospho-D-ribosyl)imidazole + H2O + NAD+ -> 4-Amino-2-methyl-5-phosphomethylpyrimidine + 2 Formate + 3 H+ + NADH in the cytosol. 4-amino-2-methyl-5-phosphomethylpyrimidine synthetase, no gene assigned. MetaNetX MNXR68362.
- 5-amino-1-(5-phospho-D-ribosyl)imidazole + S-Adenosyl-L-methionine -> 4-Amino-2-methyl-5-phosphomethylpyrimidine + carbon monoxide + 5-Deoxyadenosine + Formate + 2 H+ + L-methionine in the cytosol. 4-amino-2-methyl-5-phosphomethylpyrimidine synthetase, encoded by 1182758.3.4528_16.peg.
- 4-Methyl-5-(2-hydroxyethyl)-thiazole + ATP -> 4-Methyl-5-(2-phosphoethyl)-thiazole + ADP + H+ in the cytosol. hydroxyethylthiazole kinase (EC 2.7.1.50), encoded by YS1_RS0114120. MetaNetX MNXR2946.
- Adenylyl-[ThiS protein] + S-sulfanylcysteine-[IscS protein] + NADPH <-> AMP + HS-[IscS protein] + NADP+ + Thiocarboxy-[ThiS protein] in the cytosol. tRNA uracil 4-sulfurtransferase, encoded by 1182758.3.1511_21.peg.
- 1-deoxy-D-xylulose 5-phosphate + Iminoglycine + Thiocarboxy-[ThiS protein] <-> 2-[(2R,5Z)-2-Carboxy-4-methylthiazol-5(2H)-ylidene]ethyl phosphate + 2 H2O + H+ + [ThiS protein] in the cytosol. Thiazole synthase, encoded by 1182758.3.4524.peg.
- ATP + L-cysteine + 1-deoxy-D-xylulose 5-phosphate + L-tyrosine -> 4-Hydroxy-benzyl alcohol + 4-Methyl-5-(2-phosphoethyl)-thiazole + L-alanine + AMP + CO2 + H2O + H+ + Diphosphate in the cytosol. thiazole phosphate synthesis, encoded by unknown gene and YS1_RS0122350 and unknown genes and YS1_RS0122355 and YS1_RS0122345. MetaNetX MNXR69971.
- ATP + Thiamin -> ADP + H+ + Thiamin monophosphate in the cytosol. thiamine kinase (EC 2.7.1.89), encoded by YS1_RS0103435.